One subsystem of rk_E_siliculosus (natJimenez/eukaryo_methods), a genome-scale metabolic model of an organism or community that the file does not name: 47 reactions and 40 genes.
The model file names no subsystems; reactions are grouped by the subsystem or pathway that their identifiers have in BiGG, VMH, KEGG or MetaCyc, so a group may be only a fragment of its pathway.

reaction | equation | compartment | EC | gene rule | PMID
ATP:2'-deoxy-5-hydroxymethylcytidine-5'-diphosphate phosphotransferase | ATP + 2'-Deoxy-5-hydroxymethylcytidine-5'-diphosphate → ADP + 2'-Deoxy-5-hydroxymethylcytidine-5'-triphosphate | system | 2.7.4.6 | CBN75928.1 or CBJ48641.1 or CBJ28342.1 or CBJ49264.1 | -
UDP phosphohydrolase | H2O + UDP ⇌ Orthophosphate + UMP | system | 3.6.1.5, 3.6.1.6 | CBJ28662.1 or CBJ27122.1 | -
ATP:UMP phosphotransferase | ATP + UMP ⇌ ADP + UDP | system | 2.7.4.4, 2.7.4.14, 2.7.4.22 | CBJ30430.1 or CBN75026.1 or CBJ48918.1 | -
uridine triphosphate pyrophosphohydrolase | H2O + UTP ⇌ Diphosphate + UMP | system | 3.6.1.9, 3.6.1.- | CBN79679.1 | -
UMP:diphosphate phospho-alpha-D-ribosyltransferase | Diphosphate + UMP ⇌ Uracil + 5-Phospho-alpha-D-ribose 1-diphosphate | system | 2.4.2.9 | CBN75727.1 or CBJ30922.1 | -
uracil hydro-lyase (adding D-ribose 5-phosphate;pseudouridine-5'-phosphate-forming) | Uracil + D-Ribose 5-phosphate ⇌ H2O + Pseudouridine 5'-phosphate | system | 4.2.1.70 | CBN74664.1 | -
ATP:pseudouridine 5'-phosphotransferase | ATP + Pseudouridine ⇌ ADP + Pseudouridine 5'-phosphate | system | 2.7.1.83 | CBN74664.1 | -
Orotidine-5'-phosphate:diphosphate phospho-alpha-D-ribosyl-transferase | Diphosphate + Orotidine 5'-phosphate ⇌ 5-Phospho-alpha-D-ribose 1-diphosphate + Orotate | system | 2.4.2.10 | CBN79606.1 | -
(S)-dihydroorotate:quinone oxidoreductase | (S)-Dihydroorotate + Quinone ⇌ Orotate + Hydroquinone (C15603) | system | 1.3.5.2 | CBN76520.1 | -
GTP:uridine 5'-phosphotransferase | GTP + Uridine ⇌ GDP + UMP | system | 2.7.1.48 | CBJ29918.1 | -
ATP:UDP phosphotransferase | ATP + UDP ⇌ ADP + UTP | system | 2.7.4.6 | CBN75928.1 or CBJ48641.1 or CBJ28342.1 or CBJ49264.1 | -
UTP phosphohydrolase | H2O + UTP ⇌ Orthophosphate + UDP | system | 3.6.1.5, 3.6.1.39 | CBJ28662.1 | -
UTP:ammonia ligase (ADP-forming) | ATP + Ammonia + UTP ⇌ ADP + Orthophosphate + CTP | system | 6.3.4.2 | CBJ30508.1 or CBJ33951.1 | -
CTP diphosphohydrolase (diphosphate-forming); | H2O + CTP ⇌ Diphosphate + CMP | system | 3.6.1.9, 3.6.1.65, 3.6.1.- | CBN79679.1 | -
CTP phosphohydrolase | H2O + CTP ⇌ Orthophosphate + CDP | system | 3.6.1.5 | CBJ28662.1 | -
ATP:CMP phosphotransferase | ATP + CMP ⇌ ADP + CDP | system | 2.7.4.14, 2.7.4.25 | CBJ30430.1 or CBN75026.1 or CBJ48918.1 | -
CDP phosphohydrolase | H2O + CDP ⇌ Orthophosphate + CMP | system | 3.6.1.5 | CBJ28662.1 | -
ATP:CDP phosphotransferase | ATP + CDP ⇌ ADP + CTP | system | 2.7.4.6 | CBN75928.1 or CBJ48641.1 or CBJ28342.1 or CBJ49264.1 | -
UTP:L-glutamine amido-ligase (ADP-forming) | H2O + ATP + L-Glutamine + UTP ⇌ ADP + Orthophosphate + L-Glutamate + CTP | system | 6.3.4.2 | CBJ30508.1 or CBJ33951.1 | -
2'-deoxyuridine 5'-triphosphate:oxydized-thioredoxin 2'-oxidoreductase | H2O + Thioredoxin disulfide + dCTP ⇌ CTP + Thioredoxin | system | 1.17.4.2 | CBJ29109.1 | -
NADPH:oxidized-thioredoxin oxidoreductase | NADP+ + Thioredoxin ⇌ NADPH + H+ + Thioredoxin disulfide | system | 1.8.1.9 | CBN78458.1 or CBN74530.1 | -
2'-deoxyuridine 5'-diphosphate:oxidized-thioredoxin 2'-oxidoreductase | H2O + Thioredoxin disulfide + dUDP ⇌ UDP + Thioredoxin | system | 1.17.4.1 | CBJ32887.1 or CBN78928.1 or CBN80471.1 or CBJ29920.1 or CBJ30029.1 or CBJ27053.1 or CBN80426.1 | -
2'-deoxyuridine 5'-triphosphate:oxydized-thioredoxin 2'-oxidoreductase | H2O + Thioredoxin disulfide + dUTP ⇌ UTP + Thioredoxin | system | 1.17.4.2 | CBJ29109.1 | -
2'-deoxycytidine diphosphate:oxidized-thioredoxin 2'-oxidoreductase | H2O + Thioredoxin disulfide + dCDP ⇌ CDP + Thioredoxin | system | 1.17.4.1 | CBJ32887.1 or CBN78928.1 or CBN80471.1 or CBJ29920.1 or CBJ30029.1 or CBJ27053.1 or CBN80426.1 | -
HCO3-:L-glutamine amido-ligase (ADP-forming, carbamate-phosphorylating) | H2O + 2 ATP + L-Glutamine + HCO3- ⇌ 2 ADP + Orthophosphate + L-Glutamate + Carbamoyl phosphate | system | 6.3.5.5 | CBJ48729.1 or CBN78778.1 or CBJ30744.1 | -
carbamoyl-phosphate:L-aspartate carbamoyltransferase | L-Aspartate + Carbamoyl phosphate ⇌ Orthophosphate + N-Carbamoyl-L-aspartate | system | 2.1.3.2 | CBJ48729.1 or CBN78778.1 or CBJ30744.1 | -
(S)-dihydroorotate amidohydrolase | H2O + (S)-Dihydroorotate ⇌ N-Carbamoyl-L-aspartate | system | 3.5.2.3 | CBJ48729.1 or CBJ26134.1 or CBN78778.1 or CBJ30744.1 | -
cytidine-5'-monophosphate phosphohydrolase | H2O + CMP ⇌ Orthophosphate + Cytidine | system | 3.1.3.5, 3.1.3.91, 3.1.3.- | CBN74019.1 or CBJ31845.1 | -
ATP:cytidine 5'-phosphotransferase | ATP + Cytidine ⇌ ADP + CMP | system | 2.7.1.48, 2.7.1.213 | CBJ29918.1 | -
GTP:cytidine 5'-phosphotransferase | GTP + Cytidine ⇌ GDP + CMP | system | 2.7.1.48 | CBJ29918.1 | -
ATP:uridine 5'-phosphotransferase | ATP + Uridine → ADP + UMP | system | 2.7.1.48, 2.7.1.213 | CBJ29918.1 | -
dCMP aminohydrolase | H2O + dCMP ⇌ Ammonia + dUMP | system | 3.5.4.12 | CBN75987.1 | -
ATP:dUMP phosphotransferase | ATP + dUMP ⇌ ADP + dUDP | system | 2.7.4.4, 2.7.4.9 | CBJ31061.1 | -
ATP:dUDP phosphotransferase | ATP + dUDP ⇌ ADP + dUTP | system | 2.7.4.6 | CBN75928.1 or CBJ48641.1 or CBJ28342.1 or CBJ49264.1 | -
dUTP nucleotidohydrolase | H2O + dUTP ⇌ Diphosphate + dUMP | system | 3.6.1.23 | CBJ28166.1 | -
5,10-Methylenetetrahydrofolate:dUMP C-methyltransferase | 5,10-Methylenetetrahydrofolate + dUMP ⇌ dTMP + Dihydrofolate | system | 2.1.1.45 | CBN76613.1 | -
thymidylate 5'-phosphohydrolase | H2O + dTMP ⇌ Orthophosphate + Thymidine | system | 3.1.3.5, 3.1.3.35, 3.1.3.89, 3.1.3.- | CBJ26281.1 | -
dTDP phosphohydrolase | H2O + dTDP ⇌ Orthophosphate + dTMP | system | 3.6.1.5 | CBJ28662.1 | -
ATP:dTMP phosphotransferase | ATP + dTMP ⇌ ADP + dTDP | system | 2.7.4.9, 2.7.4.12 | CBJ31061.1 | -
ATP:dTDP phosphotransferase | ATP + dTDP ⇌ ADP + dTTP | system | 2.7.4.6 | CBN75928.1 or CBJ48641.1 or CBJ28342.1 or CBJ49264.1 | -
dTTP nucleotidohydrolase | H2O + dTTP ⇌ Orthophosphate + dTDP | system | 3.6.1.5, 3.6.1.39 | CBJ28662.1 | -
2'-deoxyuridine 5'-monophosphate phosphohydrolase | H2O + dUMP ⇌ Orthophosphate + Deoxyuridine | system | 3.1.3.5, 3.1.3.89, 3.1.3.- | CBJ26281.1 | -
2'-deoxycytidine 5'-monophosphate phosphohydrolase | H2O + dCMP ⇌ Orthophosphate + Deoxycytidine | system | 3.1.3.5, 3.1.3.89, 3.1.3.- | CBJ26281.1 | -
ATP:dCMP phosphotransferase | ATP + dCMP ⇌ ADP + dCDP | system | 2.7.4.14, 2.7.4.25 | CBJ30430.1 or CBN75026.1 or CBJ48918.1 | -
ATP:dCDP phosphotransferase | ATP + dCDP ⇌ ADP + dCTP | system | 2.7.4.6 | CBN75928.1 or CBJ48641.1 or CBJ28342.1 or CBJ49264.1 | -
3-hydroxypropionate:NADP+ oxidoreductase | NADP+ + 3-Hydroxypropanoate ⇌ NADPH + H+ + 3-Oxopropanoate | system | 1.1.1.298, 1.1.1.- | CBN76651.1 | -
MNXR113372 | NADH + H+ + (Z)-3-Ureidoacrylate peracid ⇌ H2O + NAD+ + Ureidoacrylate | system | - | - | -

Subsystem: Pyrimidine metabolism